# Cardiolipin Biosynthesis CL(i-13:0/16:0/21:0/i-21:0) (SMP0235491)

Organism: Homo sapiens
Category: Metabolite Pathway / Metabolic

## Summary
Cardiolipin (CL) is an important component of the inner mitochondrial membrane where it constitutes about 20% of the total lipid composition. It is essential for the optimal function of numerous enzymes that are involved in mitochondrial energy metabolism (Wikipedia). Cardiolipin biosynthesis occurs mainly in the mitochondria, but there also exists an alternative synthesis route for CDP-diacylglycerol that takes place in the endoplasmic reticulum. This second route may supplement this pathway. All membrane-localized enzymes are coloured dark green in the image. First, dihydroxyacetone phosphate (or glycerone phosphate) from glycolysis is used by the cytosolic enzyme glycerol-3-phosphate dehydrogenase [NAD(+)] to synthesize sn-glycerol 3-phosphate. Second, the mitochondrial outer membrane enzyme glycerol-3-phosphate acyltransferase esterifies an acyl-group to the sn-1 position of sn-glycerol 3-phosphate to form 1-acyl-sn-glycerol 3-phosphate (lysophosphatidic acid or LPA). Third, the enzyme 1-acyl-sn-glycerol-3-phosphate acyltransferase converts LPA into phosphatidic acid (PA or 1,2-diacyl-sn-glycerol 3-phosphate) by esterifying an acyl-group to the sn-2 position of the glycerol backbone. PA is then transferred to the inner mitochondrial membrane to continue cardiolipin synthesis. Fourth, magnesium-dependent phosphatidate cytidylyltransferase catalyzes the conversion of PA into CDP-diacylglycerol. Fifth, CDP-diacylglycerol--glycerol-3-phosphate 3-phosphatidyltransferase synthesizes phosphatidylglycerophosphate (PGP). Sixth, phosphatidylglycerophosphatase and protein-tyrosine phosphatase dephosphorylates PGP to form phosphatidylglycerol (PG). Last, cardiolipin synthase catalyzes the synthesis of cardiolipin by transferring a phosphatidyl group from a second CDP-diacylglycerol to PG. It requires a divalent metal cation cofactor.

## Reactions among these elements
1. Dihydroxyacetone phosphate + NADH => Glycerol 3-phosphate + NAD; catalyst: Glycerol-3-phosphate dehydrogenase [NAD(+)], cytoplasmic (GPD1)
2. Isotridecanoyl-CoA + Glycerol 3-phosphate => Coenzyme A + LysoPA(i-13:0/0:0); catalyst: Glycerol-3-phosphate acyltransferase (GPAM)

## Proteins
Glycerol-3-phosphate dehydrogenase [NAD(+)], cytoplasmic (GPD1, P21695); 1-Acyl-sn-glycerol-3-phosphate acyltransferase epsilon (AGPAT5, Q9NUQ2); Phosphatidate cytidylyltransferase 2 (CDS2, O95674); CDP-diacylglycerol--glycerol-3-phosphate 3-phosphatidyltransferase, mitochondrial (PGS1, Q32NB8); Phosphatidylglycerophosphatase and protein-tyrosine phosphatase 1 (PTPMT1, Q8WUK0); Cardiolipin synthase (CRLS1, Q9UJA2); Glycerol-3-phosphate acyltransferase

## Genes in the diagram
GPAM

## Metabolites
Coenzyme A; Cytidine monophosphate; Cytidine triphosphate; Dihydroxyacetone phosphate; Glycerol 3-phosphate; Hydrogen Ion; Isotridecanoyl-CoA; LysoPA(i-13:0/0:0); NAD; NADH; PG(16:0/16:0); Phosphate; Pyrophosphate; Water

## References
PMID 16678169, PMID 21173190, PMID 22409430, PMID 18238778, PMID 24549054, PMID 7772607, PMID 14702039, PMID 17974005